One subsystem of Path2Models BMID000000141326, a genome-scale metabolic model of Streptococcus pneumoniae (strain ATCC 700669 / Spain 23F-1): 1 reaction and 1 gene.
The model assigns no subsystems; reactions are grouped by the KEGG pathway of their KEGG reaction, so a group may be only a fragment of its pathway. Arrows are two-way because the pipeline did not curate directions.

1. (S)-Hydroxydecanoyl-CoA hydro-lyase, EC 4.2.1.17, 4.2.1.74
   H2O + trans-dec-2-enoyl-CoA <-> (S)-3-hydroxydecanoyl-CoA  (intracellular)
   Genes: MetaCyc_GJFJ_384_MONOMER

Subsystem: Fatty acid elongation